Mevalonate Branch of Isoprenoid Biosynthesis in Brucella melitensis
Subsystem of Brucella_melitensis_16M_SEED_model (yw595/SEED), a genome-scale metabolic model of Brucella melitensis. It holds 8 reactions and 5 genes.

- Pyruvate + H+ + Glyceraldehyde3-phosphate → CO2 + 1-deoxy-D-xylulose5-phosphate in the cytosol. 1-Deoxy-D-xylulose-5-phosphate pyruvate-lyase (carboxylating) (EC 2.2.1.7), encoded by peg.1497.
- NADPH + H+ + 1-Hydroxy-2-methyl-2-butenyl 4-diphosphate → H2O + NADP + Isopentenyldiphosphate in the cytosol. isopentenyl-diphosphate:NAD(P)+ oxidoreductase (EC 1.17.1.2), encoded by peg.1458.
- 7 Isopentenyldiphosphate + trans,trans,cis-Geranylgeranyl diphosphate → 7 PPi + Bactoprenyl diphosphate in the cytosol. di-trans,poly-cis-Decaprenyl-diphosphate:isopentenyl-diphosphate (EC 2.5.1.31), encoded by peg.826.
- Isopentenyldiphosphate + Farnesyldiphosphate → PPi + trans,trans,cis-Geranylgeranyl diphosphate in the cytosol. Farnesyl diphosphate:Isopentenyl diphosphate farnesyl transferase (EC 2.5.1.-), encoded by peg.826.
- NADPH + H+ + 1-Hydroxy-2-methyl-2-butenyl 4-diphosphate → H2O + NADP + DMAPP in the cytosol. dimethyallyl diphosphate:NADP+ oxidoreductase (EC 1.17.1.2), encoded by peg.1458.
- CTP + 2-C-methyl-D-erythritol4-phosphate ⇌ PPi + 4--cytidine5-diphospho-2-C-methyl-D-erythritol in the cytosol. CTP: 2-C-Methyl-D-erythritol 4-phosphate cytidylyltransferase (EC 2.7.7.60), encoded by peg.862.
- ATP + 4--cytidine5-diphospho-2-C-methyl-D-erythritol ⇌ ADP + 2-phospho-4--cytidine5-diphospho-2-C-methyl-D-erythritol in the cytosol. ATP: 4-(Cytidine 5'-diphospho)-2-C-methyl-D-erythritol (EC 2.7.1.148), encoded by peg.1536.
- 2-phospho-4--cytidine5-diphospho-2-C-methyl-D-erythritol ⇌ CMP + 2-C-methyl-D-erythritol2-4-cyclodiphosphate in the cytosol. 2-Phospho-4-(cytidine 5'-diphospho)-2-C-methyl-D-erythritol (EC 4.6.1.12), encoded by peg.862.

Genes: peg.862, peg.1497, peg.1536, peg.826, peg.1458